Pyruvate metabolism in Marmoricola scoriae DSM 22127
Subsystem of EMBL GEMs Marmoricola scoriae DSM 22127, a genome-scale metabolic model of Marmoricola scoriae DSM 22127. It holds 9 reactions and 10 genes.
The model file names no subsystems; reactions are grouped by the subsystem or pathway that their identifiers have in BiGG, VMH, KEGG or MetaCyc, so a group may be only a fragment of its pathway.

1. Acetate kinase (ACKr), EC 2.7.2.15
   Acetate + ATP <-> Acetyl phosphate + ADP  (cytosol)

2. Acetyl-CoA synthetase (ACS), EC 6.2.1.1
   Acetate + ATP + CoA -> Acetyl-CoA + AMP + Diphosphate  (cytosol)
   Genes: WP_091730155.1

3. Aldose reductase (acetol) (ALR3)
   Acetol + H+ + NADPH -> (S)-Propane-1,2-diol + NADP+  (cytosol)

4. Lactate racemase (LacR), EC 5.1.2.1
   L-Lactate <-> D-Lactate  (cytosol)
   Genes: WP_091731189.1

5. D-Lactaldehyde NAD+ oxidoreductase (glutathione-formylating) (LALDO)
   Reduced glutathione + D-Lactaldehyde + NAD+ <-> H+ + (R)-S-Lactoylglutathione + NADH  (cytosol)
   Genes: WP_091732444.1

6. L LACD (L_LACD)
   L-Lactate + 2 Ferricytochrome c -> Pyruvate + 2 Ferrocytochrome c C42H53FeN8O6S2  (cytosol)
   Genes: WP_091734192.1

7. Oxaloacetate decarboxylase (OAADC), EC 4.1.1.3
   H+ + Oxaloacetate -> CO2 + Pyruvate  (cytosol)
   Genes: WP_091730729.1

8. Alcohol dehydrogenase  reverse rxn  acetaldehyde   ethanol (ALCD2ir), EC 1.1.1.71
   Acetaldehyde + H+ + NADH -> Ethanol + NAD+  (cytosol)
   Genes: WP_091730691.1 or WP_091732721.1

9. Alcohol dehydrogenase (ethanol) (ALCD2x), EC 1.1.1.71
   Ethanol + NAD+ <-> Acetaldehyde + H+ + NADH  (cytosol)
   Genes: WP_091730691.1 or WP_091731201.1 or WP_091732444.1 or WP_091732721.1 or WP_091733944.1 or WP_091733983.1